bin26_SPAdes_re-assembly_contigs.fa_assembly.RAST.mdl (vicru93/Community-scale-metabolic-modelling-in-AD): One carbon pool by folate
Organism: an organism or community that the file does not name
9 reactions and 13 genes.
The model file names no subsystems; reactions are grouped by the subsystem or pathway that their identifiers have in BiGG, VMH, KEGG or MetaCyc, so a group may be only a fragment of its pathway.

1. 5,10-methylenetetrahydrofolate:NADP+ oxidoreductase (rxn00907_c0), EC 1.5.1.5
   NADP + 5-10-Methylenetetrahydrofolate <-> NADPH + 5-10-Methenyltetrahydrofolate  (cytosol)
   Genes: bin26_SPAdes_re-assembly_contigs.fa_assembly.RAST.CDS.1230
   Rhea 22815; KEGG R01220; MetaNetX MNXR141865, MNXR101749

2. 5,10-Methenyltetrahydrofolate 5-hydrolase(decyclizing) (rxn01211_c0), EC 3.5.4.9
   H2O + 5-10-Methenyltetrahydrofolate <-> H+ + 10-Formyltetrahydrofolate  (cytosol)
   Genes: bin26_SPAdes_re-assembly_contigs.fa_assembly.RAST.CDS.1230
   Rhea 23703; KEGG R01655; MetaNetX MNXR101748

3. 5-Formiminotetrahydrofolate ammonia-lyase (cyclizing) (rxn01654_c0), EC 4.3.1.4
   NH3 + 5-10-Methenyltetrahydrofolate -> 2 H+ + 5-Formiminotetrahydrofolate  (cytosol)
   Genes: bin26_SPAdes_re-assembly_contigs.fa_assembly.RAST.CDS.1231 and bin26_SPAdes_re-assembly_contigs.fa_assembly.RAST.CDS.1231_mRNA
   Rhea 22739; KEGG R02302; MetaNetX MNXR99667

4. rxn03005 (rxn03005_c0), EC 2.1.2.2
   2 H+ + Tetrahydrofolate + N-Formyl-GAR <-> H2O + 5-10-Methenyltetrahydrofolate + GAR  (cytosol)
   Genes: bin26_SPAdes_re-assembly_contigs.fa_assembly.RAST.CDS.1702_mRNA and bin26_SPAdes_re-assembly_contigs.fa_assembly.RAST.CDS.1702
   Rhea 31134; KEGG R04326; MetaNetX MNXR139269

5. S-Aminomethyldihydrolipoylprotein:(6S)-tetrahydrofolate aminomethyltransferase (ammonia-forming) (rxn01652_c0), EC 2.1.2.10
   H2O + 5-10-Methenyltetrahydrofolate <-> H+ + 5-Formyltetrahydrofolate  (cytosol)
   Genes: bin26_SPAdes_re-assembly_contigs.fa_assembly.RAST.CDS.265 and bin26_SPAdes_re-assembly_contigs.fa_assembly.RAST.CDS.265_mRNA
   KEGG R02300; MetaNetX MNXR99614

6. 5-Formyltetrahydrofolate cyclo-ligase (ADP-forming) (rxn01653_c0), EC 6.3.3.2
   ATP + 5-Formyltetrahydrofolate -> ADP + Phosphate + 5-10-Methenyltetrahydrofolate  (cytosol)
   Genes: bin26_SPAdes_re-assembly_contigs.fa_assembly.RAST.CDS.1309_mRNA and bin26_SPAdes_re-assembly_contigs.fa_assembly.RAST.CDS.1309
   Rhea 10491; KEGG R02301; MetaNetX MNXR99668

7. Formate:tetrahydrofolate ligase (ADP-forming) (rxn00690_c0), EC 6.3.4.3
   ATP + Formate + Tetrahydrofolate -> ADP + Phosphate + 10-Formyltetrahydrofolate  (cytosol)
   Genes: bin26_SPAdes_re-assembly_contigs.fa_assembly.RAST.CDS.1600 and bin26_SPAdes_re-assembly_contigs.fa_assembly.RAST.CDS.1600_mRNA
   KEGG R00943; MetaNetX MNXR139016

8. 5,6,7,8-Tetrahydrofolate:NADP+ oxidoreductase (rxn00686_c0), EC 1.5.1.3
   NADP + Tetrahydrofolate <-> NADPH + H+ + Dihydrofolate  (cytosol)
   Genes: bin26_SPAdes_re-assembly_contigs.fa_assembly.RAST.CDS.462_mRNA and bin26_SPAdes_re-assembly_contigs.fa_assembly.RAST.CDS.462
   Rhea 15012, 15011; KEGG R00939; MetaNetX MNXR139012

9. Dihydrofolate:NADP+ oxidoreductase (rxn01602_c0), EC 1.5.1.3
   NADP + Dihydrofolate <-> NADPH + H+ + Folate  (cytosol)
   Genes: bin26_SPAdes_re-assembly_contigs.fa_assembly.RAST.CDS.462_mRNA and bin26_SPAdes_re-assembly_contigs.fa_assembly.RAST.CDS.462
   Rhea 31106; KEGG R02236; MetaNetX MNXR97400